One subsystem of 272563.120 (emmamglass/PATHGENN), a genome-scale metabolic model of Clostridioides difficile 630: 6 reactions and 7 genes.
The model file names no subsystems; reactions are grouped by the subsystem or pathway that their identifiers have in BiGG, VMH, KEGG or MetaCyc, so a group may be only a fragment of its pathway.
The model names genes by KEGG entries, such as cdf:CD630_08330. These are probably homologs, not this organism's own genes.

1. Aconitate Hydratase, EC 4.2.1.3, 4.2.1.4
   Citrate <=> H2O + cis-Aconitate  (cytosol)
   Genes: cdf:CD630_08330

2. Aconitate Hydratase, Cytoplasmic, Putative / Citrate Hydro-Lyase/Aconitase, Putative, EC 4.2.1.3
   cis-Aconitate + H2O <=> Isocitrate  (cytosol)
   Genes: cdf:CD630_08330

3. Isocitrate dehydrogenase (NAD+), EC 1.1.1.286, 1.1.1.41
   NAD + Isocitrate => NADH + CO2 + 2-Oxoglutarate  (cytosol)
   Genes: cdf:CD630_08340

4. Pyruvic Carboxylase, EC 6.4.1.1
   ATP + Pyruvate + H2CO3 => ADP + Phosphate + Oxaloacetate + H+  (cytosol)
   Genes: cdf:CD630_00210

5. Complex_II, EC 1.3.5.1
   Succinate + Q <=> QH2 + Fumarate  (cytosol)
   Genes: gfe:Gferi_05280 or abae:CL176_02520

6. Fumarate Hydratase, EC 4.2.1.2
   L-Malate <=> H2O + Fumarate  (cytosol)
   Genes: cdf:CD630_10040 or cdf:CD630_10030

Subsystem: Citrate cycle (TCA cycle)